1334 (emmaatlls/git_repository_emma): Alternate Carbon and Nitrogen source, D Amino acids Metabolism
Organism: an organism or community that the file does not name
5 reactions and 1 gene.
The model file names no subsystems; reactions are grouped by the subsystem or pathway that their identifiers have in BiGG, VMH, KEGG or MetaCyc, so a group may be only a fragment of its pathway.

- D-Arginine + Flavin adenine dinucleotide oxidized + H2O => 2-Oxoarginine + Flavin adenine dinucleotide reduced + Ammonium in the cytosol. D Amino acid dehydrogenase  arg D, encoded by BIPGIN_00196.
- Flavin adenine dinucleotide oxidized + H2O + D-Methionine => 2-keto-4-methylthiobutyrate + Flavin adenine dinucleotide reduced + Ammonium in the cytosol. D Amino acid dehydrogenase  D met, encoded by BIPGIN_00196.
- Flavin adenine dinucleotide oxidized + H2O + D-Ornithine => 5-Amino-2-oxopentanoate + Flavin adenine dinucleotide reduced + Ammonium in the cytosol. D Amino acid dehydrogenase  orn D, encoded by BIPGIN_00196.
- Flavin adenine dinucleotide oxidized + D-Proline => 1-Pyrroline-2-carboxylate + Flavin adenine dinucleotide reduced in the cytosol. D Amino acid dehydrogenase  pro D, encoded by BIPGIN_00196.
- 1-Pyrroline-2-carboxylate + 2 H+ + Nicotinamide adenine dinucleotide phosphate - reduced => Nicotinamide adenine dinucleotide phosphate + L-Proline in the cytosol. Delta1 piperideine 2 carboxylate reductase, no gene assigned.